One subsystem of AGORA2 Clostridium difficile CD196, a genome-scale metabolic model of Clostridium difficile CD196, version 2.01: 38 reactions and 27 genes.

1. 3-hydroxyisobutyryl-CoA hydrolase, EC 3.1.2.4
   (S)-3-Hydroxyisobutyryl-CoA + H2O => 3-hydroxy-2-methylpropanoate + CoA + H+  (cytosol)

2. 3-hydroxyisobutyrate dehydrogenase, EC 1.1.1.31
   3-hydroxy-2-methylpropanoate + NAD+ => H+ + (S)-Methylmalonate semialdehyde + NADH  (cytosol)

3. (S)-Methylmalonate semialdehyde:NAD+ oxidoreductase (CoA-propanoylating), EC 1.2.1.27
   CoA + (S)-Methylmalonate semialdehyde + NAD+ => CO2 + NADH + Propanoyl-CoA  (cytosol)

4. dihydroxy-acid dehydratase (2,3-dihydroxy-3-methylbutanoate), EC 4.2.1.9
   (R)-2,3-Dihydroxy-3-methylbutanoate => 3-methyl-2-oxobutanoate + H2O  (cytosol)
   Genes: 645462.3.1973.peg

5. 3-methyl-2-oxobutanoate synthase, EC 2.3.3.13, 4.1.3.12
   3-Carboxy-3-hydroxy-4-methylpentanoate + CoA + H+ <=> 3-methyl-2-oxobutanoate + Acetyl-CoA + H2O  (cytosol)
   Genes: 645462.3.900.peg

6. 2-oxoisovalerate dehydrogenase (acylating; 3-methyl-2-oxobutanoate), EC 1.2.1.25
   3-methyl-2-oxobutanoate + CoA + NAD+ => CO2 + isobutyryl-CoA(4-) + NADH  (cytosol)

7. acyl-CoA dehydrogenase (Isobutiryl-CoA), EC 1.3.8.1
   2 isobutyryl-CoA(4-) + O2 => 2 2-Methylprop-2-enoyl-CoA + 2 H2O  (cytosol)
   Genes: 645462.11.peg.797 or 645462.11.peg.400 or 645462.11.peg.980

8. Valine Transaminase, EC 2.6.1.42, 2.6.1.6
   2-Oxoglutarate + L-valine <=> 3-methyl-2-oxobutanoate + L-glutamate  (cytosol)

9. Isoleucine Transaminase, EC 2.6.1.42
   2-Oxoglutarate + L-isoleucine <=> 3-methyl-2-oxopentanoate + L-glutamate  (cytosol)

10. 2-oxoisovalerate dehydrogenase (acylating; 3-methyl-2-oxopentanoate), EC 1.2.1.25
   3-methyl-2-oxopentanoate + CoA + NAD+ => 2-methylbutanoyl-CoA(4-) + CO2 + NADH  (cytosol)

11. (S)-2-methylbutanoyl-coa[c]:acceptor 2,3-oxidoreductase, EC 1.3.8.1, 1.3.8.7, 1.3.99.12
   2-methylbutanoyl-CoA(4-) + FAD <=> 2-methylcrotonoyl-CoA(4-) + FADH2  (cytosol)

12. (S)-2-methylbutanoyl-CoA:oxygen 2,3-oxidoreductase, EC 1.3.8.1
   2 2-methylbutanoyl-CoA(4-) + O2 => 2 2-methylcrotonoyl-CoA(4-) + 2 H2O  (cytosol)
   Genes: 645462.11.peg.797 or 645462.11.peg.400 or 645462.11.peg.980

13. Leucine Transaminase, EC 2.6.1.42, 2.6.1.6, 2.6.1.67
   2-Oxoglutarate + L-leucine <=> 4-methyl-2-oxopentanoate + L-glutamate  (cytosol)
   Genes: 645462.3.2166.peg

14. Ketoleucine ferredoxin oxidoreductase (decarboxylating)
   4-methyl-2-oxopentanoate + CoA + Oxidized ferredoxin + H+ <=> CO2 + Reduced ferredoxin + Isovaleryl-CoA  (cytosol)
   Genes: 645462.3.2162.peg or 645462.3.2163.peg or 645462.3.2164.peg or 645462.3.2165.peg

15. Isocaprenoyl-CoA oxidoreductase, electron bifurcating
   Oxidized ferredoxin + 2 H+ + Isocaprenoyl-CoA + 2 NADH <=> Reduced ferredoxin + Isocaproyl-CoA + 2 NAD+  (cytosol)
   Genes: 645462.3.395.peg or 645462.3.396.peg or 645462.3.397.peg

16. Isocaproyl-CoA:(R)-2-Hydroxyisocaproate CoA-transferase
   Isocaproyl-CoA + (R)-2-Hydroxyisocaproate <=> Isocaproate + (R)-2-Hydroxyisocaproyl-CoA  (cytosol)
   Genes: 645462.3.391.peg

17. Hydroxyisocaproyl-CoA dehydratase
   (R)-2-Hydroxyisocaproyl-CoA => H2O + Isocaprenoyl-CoA  (cytosol)
   Genes: 645462.3.393.peg or 645462.3.394.peg

18. 2-oxoisovalerate dehydrogenase (acylating; 4-methyl-2-oxopentaoate), irreversible
   4-methyl-2-oxopentanoate + CoA + NAD+ => CO2 + Isovaleryl-CoA + NADH  (cytosol)

19. (R)-2-Hydroxyisocaproate oxidoreductase
   4-methyl-2-oxopentanoate + H+ + NADH <=> NAD+ + (R)-2-Hydroxyisocaproate  (cytosol)
   Genes: 645462.3.390.peg

20. (2R,3S)-3-methylmalate:NAD+ oxidoreductase
   D-erythro-3-Methylmalate + NAD+ => 2-Oxobutanoate + CO2 + NADH  (cytosol)
   Genes: 645462.3.903.peg

21. (S)-2-Aceto-2-hydroxybutanoate pyruvate-lyase (carboxylating), EC 2.2.1.6
   2-Oxobutanoate + Hydroxy ethyl Thiamin diphosphate <=> (S)-2-Aceto-2-hydroxybutanoate + Thiamine diphosphate  (cytosol)
   Genes: 645462.3.1491_6.peg

22. (S)-2-Aceto-2-hydroxybutanoate isomerase, EC 1.1.1.86, 5.4.99.3
   (S)-2-Aceto-2-hydroxybutanoate <=> (R)-3-Hydroxy-3-methyl-2-oxopentanoate  (cytosol)
   Genes: 645462.11.peg.1501

23. (R)-2,3-Dihydroxy-3-methylpentanoate:NADP+ oxidoreductase, EC 1.1.1.86
   (R)-2,3-Dihydroxy-3-methylpentanoate + NADP+ <=> (R)-3-Hydroxy-3-methyl-2-oxopentanoate + H+ + NADPH  (cytosol)
   Genes: 645462.11.peg.1501

24. ketol-acid reductoisomerase (2-Acetolactate), EC 1.1.1.86
   (S)-2-Aceto-2-hydroxybutanoate + H+ + NADPH <=> (R)-2,3-Dihydroxy-3-methylpentanoate + NADP+  (cytosol)
   Genes: 645462.3.1490.peg

25. Dihydroxy-acid dehydratase (2,3-dihydroxy-3-methylpentanoate), EC 4.2.1.9
   (R)-2,3-Dihydroxy-3-methylpentanoate => 3-methyl-2-oxopentanoate + H2O  (cytosol)
   Genes: 645462.3.1973.peg

26. pyruvatethiamin diphosphate acetaldehydetransferase, EC 2.2.1.6
   H+ + Pyruvate + Thiamine diphosphate => CO2 + Hydroxy ethyl Thiamin diphosphate  (cytosol)
   Genes: 645462.11.peg.1502

27. 2-Acetolactate pyruvate-lyase (carboxylating), EC 2.2.1.6
   (S)-2-Acetolactate + Thiamine diphosphate <=> Hydroxy ethyl Thiamin diphosphate + Pyruvate  (cytosol)
   Genes: 645462.3.1491_6.peg

28. 3-isopropylmalate dehydrogenase (EC 1.1.1.85)
   3-Carboxy-2-hydroxy-4-methylpentanoate + NAD+ <=> 3-Carboxy-4-methyl-2-oxopentanoate + H+ + NADH  (cytosol)
   Genes: 645462.3.903.peg

29. 2-Oxo-4-methyl-3-carboxypentanoate decarboxylation, EC 1.1.1.85
   3-Carboxy-4-methyl-2-oxopentanoate + H+ => 4-methyl-2-oxopentanoate + CO2  (cytosol)

30. 3-isopropylmalate dehydratase, EC 4.2.1.33
   3-Carboxy-2-hydroxy-4-methylpentanoate <=> 2-Isopropylmaleate + H2O  (cytosol)
   Genes: 645462.3.901_15.peg or 645462.3.902_16.peg

31. 2-isopropylmalate hydratase, EC 4.2.1.33
   2-Isopropylmaleate + H2O <=> 3-Carboxy-3-hydroxy-4-methylpentanoate  (cytosol)
   Genes: 645462.3.901_15.peg or 645462.3.902_16.peg

32. ketol-acid reductoisomerase (2,3-dihydroxy-3-methylbutanoate), EC 1.1.1.86
   (R)-2,3-Dihydroxy-3-methylbutanoate + NADP+ <=> (S)-2-Acetolactate + H+ + NADPH  (cytosol)
   Genes: 645462.3.1490.peg

33. (S)-2-Acetolactate isomerase, EC 5.4.99.3, 1.1.1.86
   (S)-2-Acetolactate <=> 2-Oxo-3-hydroxyisovalerate  (cytosol)
   Genes: 645462.3.1490.peg

34. ketol-acid reductoisomerase (2,3-dihydroxy-3-methylbutanoate), EC 1.1.1.86
   (R)-2,3-Dihydroxy-3-methylbutanoate + NADP+ <=> 2-Oxo-3-hydroxyisovalerate + H+ + NADPH  (cytosol)
   Genes: 645462.3.1490.peg

35. Leucine oxidation by gut bacteria
   2 H2O + 3 L-leucine => CO2 + 2 Isocaproate + Isovalerate, 3-Methylbutanoate + 3 Ammonium  (cytosol)

36. 2-Methylacetyl-CoA thiolase, EC 2.3.1.16
   2-methylacetoacetyl-CoA(4-) + CoA => Acetyl-CoA + Propanoyl-CoA  (cytosol)
   Genes: 645462.11.peg.2923

37. 3-oxoacid CoA-transferase (Succinyl-CoA: acetoacetate), EC 2.8.3.5
   Acetoacetate + Succinyl-CoA <=> Acetoacetyl-CoA + Succinate  (cytosol)
   Genes: 645462.11.peg.2674 and 645462.11.peg.2673

38. Valine oxidation by gut bacteria
   4 H2O + 5 L-valine => CO2 + H+ + 6 Isobutyrate, 2-Methylpropanoate + 5 Ammonium  (cytosol)

Genes: 645462.11.peg.1501, 645462.3.900.peg, 645462.3.1491_6.peg, 645462.11.peg.1502, 645462.11.peg.797, 645462.11.peg.400, 645462.11.peg.980, 645462.3.1490.peg, 645462.3.1973.peg, 645462.3.393.peg, 645462.3.394.peg, 645462.3.391.peg, 645462.3.395.peg, 645462.3.396.peg, 645462.3.397.peg, 645462.3.903.peg, 645462.3.901_15.peg, 645462.3.902_16.peg, 645462.3.2162.peg, 645462.3.2163.peg, 645462.3.2164.peg, 645462.3.2165.peg, 645462.3.2166.peg, 645462.11.peg.2923, 645462.11.peg.2674, 645462.11.peg.2673, 645462.3.390.peg

Subsystem: Valine, leucine, and isoleucine metabolism